De Novo Triacylglycerol Biosynthesis TG(a-21:0/i-15:0/22:0) (PW148188)

Organism: Mus musculus
Category: Metabolic
Propagated by homology from PW039389

Reactions among these elements
1. Dihydroxyacetone phosphate + NADH => Glycerol 3-phosphate + NAD; enzyme: Glycerol-3-phosphate dehydrogenase [NAD(+)], cytoplasmic (Gpd1)
2. Anteisoheneicosanoyl-CoA + Glycerol 3-phosphate => Coenzyme A + LysoPA(a-21:0/0:0); enzyme: Glycerol-3-phosphate acyltransferase (Gpam)
3. LysoPA(a-21:0/0:0) + Isopentadecanoyl-CoA => Coenzyme A + PA(a-21:0/i-15:0); enzyme: 1-Acyl-sn-glycerol-3-phosphate acyltransferase (Agpat2)
4. PA(a-21:0/i-15:0) + Water => DG(a-21:0/i-15:0/0:0) + Phosphate; enzyme: Phosphatidate phosphatase (Lpin1)
5. DG(a-21:0/i-15:0/0:0) + Docosanoyl-CoA => TG(a-21:0/i-15:0/22:0) + Coenzyme A; enzyme: Diacylglycerol O-acyltransferase

Proteins
Glycerol-3-phosphate dehydrogenase [NAD(+)], cytoplasmic (Gpd1, P13707)

Metabolites
Anteisoheneicosanoyl-CoA; Coenzyme A; DG(a-21:0/i-15:0/0:0); Dihydroxyacetone phosphate; Docosanoyl-CoA; Glycerol 3-phosphate; Hydrogen Ion; Isopentadecanoyl-CoA; LysoPA(a-21:0/0:0); NAD; NADH; PA(a-21:0/i-15:0); Phosphate; TG(a-21:0/i-15:0/22:0); Water

Description
A triglyceride (TG, triacylglycerol, TAG, or triacylglyceride) is an ester derived from glycerol and three fatty acids. Triglycerides are the main constituents of body fat in humans and other animals, as well as vegetable fat. They are also present in the blood to enable the bidirectional transference of adipose fat and blood glucose from the liver, and are a major component of human skin oils. (Wikipedia) De novo biosynthesis of triglycerides is also known as the phosphatidic acid pathway, and it is mainly associated with the liver and adipose tissue. All membrane-localized enzymes are coloured dark green in the image. First, dihydroxyacetone phosphate (or glycerone phosphate) from glycolysis is used by the cytosolic enzyme glycerol-3-phosphate dehydrogenase [NAD(+)] to synthesize sn-glycerol 3-phosphate. Second, the mitochondrial outer membrane enzyme glycerol-3-phosphate acyltransferase esterifies an acyl-group to the sn-1 position of sn-glycerol 3-phosphate to form 1-acyl-sn-glycerol 3-phosphate (lysophosphatidic acid or LPA). The next three steps are localized to the endoplasmic reticulum membrane. The enzyme 1-acyl-sn-glycerol-3-phosphate acyltransferase converts LPA into phosphatidic acid (1,2-diacyl-sn-glycerol 3-phosphate) by esterifying an acyl-group to the sn-2 position of the glycerol backbone. Next, magnesium-dependent phosphatidate phosphatase catalyzes the conversion of phosphatidic acid into diacylglycerol. Last, the enzyme diacylglycerol O-acyltransferase synthesizes triacylglycerol from diacylglycerol and a fatty acyl-CoA.